Model Exported from COBRA Toolbox (emilpaulitz/PCM): MetaCyc:L-methionine biosynthesis II
Organism: an organism or community that the file does not name
4 reactions and 2 genes.

1. H-Ser kinase, EC 2.7.1.39
   Adenosine 5-triphosphate + Homoserine + 0.216762 prot_G00636 -> Adenosine 5-diphosphate + H+, proton + O-Phosphohomoserine  (chloroplast)
   Genes: ATTsu_0_2G17320

2. 5-Methyltetrahydropteroyltri-L-glutamate:L-homocysteine S-methyltransferase, EC 2.1.1.14
   5-Methyltetrahydropteroyltri-L-glutamate + Homocysteine + 35.1426 prot_G01301 -> L-Methionine + Tetrahydropteroyltri-L-glutamate  (chloroplast)
   Genes: ATTsu_0_5G28600

3. R11100, EC 4.1.99.1, 4.1.99.2, 4.3.1.17, 4.3.3.8
   Dehydroalanine + 0.447799 prot_standard -> 2-Iminopropanoate  (chloroplast)
   Note: Evidence and GPR from Uniprot or BRENDA

4. 2-iminopropanoate aminohydrolase, EC 3.5.99.10, 4.1.99.1, 4.1.99.2, 4.3.1.17
   H2O, water + 2-Iminopropanoate + 0.447799 prot_standard -> Pyruvate + Ammonia  (chloroplast)
   Note: Evidence and GPR from Uniprot or BRENDA